A KEGG organism pathway
Organism: Rhodococcus erythropolis BG43 (Prokaryotes > Bacteria > Actinomycetota > Rhodococcus)
The steps and any description are KEGG's general ones. This genome's genes are matched to them by orthology.

[Reactions]
- Feruloyl-CoA => 4-Hydroxy-3-methoxyphenyl-beta-hydroxypropanoyl-CoA. Feruloyl-CoA + H2O <=> 4-Hydroxy-3-methoxyphenyl-beta-hydroxypropanoyl-CoA (R05772, EC 4.1.2.61). Catalysed by feruloyl-CoA hydratase/lyase: XU06_30340.
- 4-Hydroxy-3-methoxyphenyl-beta-hydroxypropanoyl-CoA <=> 4-Hydroxy-3-methoxy-benzaldehyde + Acetyl-CoA (R05773, EC 4.1.2.61). Catalysed by feruloyl-CoA hydratase/lyase: XU06_30340.

[Compounds on the reference map, across all species]
Acetyl-CoA; Phosphoenolpyruvate; L-Tryptophan; L-Phenylalanine; Malonyl-CoA; Anthranilate; Benzoate; Cholesterol; p-Coumaroyl-CoA; Chorismate; Prephenate; Caffeoyl-CoA; Feruloyl-CoA; trans-Cinnamate; Shikimate; 2-Methylpropanoyl-CoA; Squalene; 4-Hydroxy-3-methoxy-benzaldehyde; Salicylate; (S)-2,3-Epoxysqualene; Caffeate; Ferulate; Ephedrine; Camptothecin; (+)-(1S,2S)-Pseudoephedrine; N-Methylanthranilate; 3-alpha(S)-Strictosidine; (R)-2-Methylimino-1-phenylpropan-1-ol; N-Acetylanthranilate; Cinchonine; Solanidine; Capsaicin; 4-Hydroxy-3-methoxyphenyl-beta-hydroxypropanoyl-CoA; D-Cathine; Cathinone; Euphol; Hopane-29-acetate; Azadirachtin A; Cucurbitacin B; Cucurbitacin C; Cucurbitacin D; Cucurbitacin E; Cucurbitacin I; Acronycine; Dictamnine; Melicopicine; Peganine; Rutacridone; Skimmianine; Solanine; Tomatidine; Tomatine; Cinchonidine; N-Methylanthraniloyl-CoA; 1,3-Dihydroxy-N-methylacridone; Vanillylamine; 4-Hydroxy-2-quinolone; (-)-Norephedrine; Platydesmine; Pumiloside; Strictosamide; Deoxypumiloside; Cinchoninone; Cinchonamine; Corynantheal; Pyruvophenone; 8-Methyl-6-nonenoic acid; Cucurbitadienol; 11-Oxocucurbitadienol; (6E)-8-Methylnon-6-enoyl-CoA; 19-Hydroxycucurbitadienol; 19,25-Dihydroxycucurbitadienol; Deacetylcucurbitacin C; 11-Carbonyl-20beta-hydroxycucurbitadienol; 11-Carbonyl-2beta,20beta-dihydroxycucurbitadienol; 22-Hydroxycholesterol; 22,26-Dihydroxycholesterol; 16alpha,22,26-Trihydroxycholesterol

The pathway described above: Biosynthesis of various alkaloids - Rhodococcus erythropolis BG43
KEGG pathway reb00996
Class: Metabolism > Biosynthesis of other secondary metabolites

[Related pathways]
- Glycolysis / Gluconeogenesis; Steroid biosynthesis; Phenylalanine, tyrosine and tryptophan biosynthesis
